One subsystem of MegaModel for ASV00839;seqs=17688;samples=366 from 1 members (ModelSEED/MicrobiomeNotebooks), a genome-scale metabolic model of an organism or community that the file does not name: 4 reactions and 3 genes.
The model file names no subsystems; reactions are grouped by the subsystem or pathway that their identifiers have in BiGG, VMH, KEGG or MetaCyc, so a group may be only a fragment of its pathway.

- L-alanine <-> D-alanine in the cytosol. Alanine Racemase (EC 5.1.1.1), encoded by C811_RS09220.
- 2 D-alanine + ATP -> D-Alanyl-D-alanine + ADP + proton + hydrogenphosphate in the cytosol. D-alanine--D-alanine ligase (EC 6.3.2.4), no gene assigned.
- L-aspartate + ATP + L-glutamine + Water -> L-asparagine + AMP + L-glutamate + proton + Diphosphate in the cytosol. Asparagine Synthase (Glutamine-Hydrolysing) (EC 6.3.5.4), encoded by C811_RS08735.
- 2-Oxoglutarate + L-aspartate <-> Oxaloacetate + L-glutamate in the cytosol. Aspartate Transaminase (EC 2.6.1.1), encoded by C811_RS14945.

Subsystem: Alanine and Aspartate Metabolism